Escherichia coli str. K-12 substr. MG1655 (brsynth/rpExtractSink): seed:Alanine biosynthesis/Pyruvate to L Alanine
Organism: Escherichia coli K-12
4 reactions and 4 genes.
The model file names no subsystems; reactions are grouped by the subsystem or pathway that their identifiers have in BiGG, VMH, KEGG or MetaCyc, so a group may be only a fragment of its pathway.

1. R20F27F8B, EC 5.1.1.1
   D-alanine ⇌ L-alanine  (cytoplasm)
   Genes: ALR1_ECOLI or ALR2_ECOLI
   Rhea 20249, 20250; KEGG R00401; MetaNetX MNXR95693

2. R98D4EF19, EC 2.6.1.2
   2-oxoglutarate + L-alanine ⇌ pyruvate + L-glutamate  (cytoplasm)
   Rhea 19453, 19454; KEGG R00258; MetaNetX MNXR95698

3. R16FBD0E6, EC 2.6.1.42, 2.6.1.6
   L-valine + 2-oxoglutarate ⇌ 3-methyl-2-oxobutanoate + L-glutamate  (cytoplasm)
   Genes: ILVE_ECOLI
   Rhea 24813, 24814; KEGG R01214; MetaNetX MNXR96230

4. RF6DE0874, EC 2.6.1.66
   3-methyl-2-oxobutanoate + L-alanine → L-valine + pyruvate  (cytoplasm)
   Genes: AVTA_ECOLI
   Rhea 22912, 22913; KEGG R01215; MetaNetX MNXR105217